One subsystem of AU3 (SystemsBioinformatics/pub-data), a genome-scale metabolic model of Lactiplantibacillus plantarum WCFS1: 19 reactions and 21 genes.

1. L-asparaginase, EC 3.5.1.1, 3.5.1.38, 3.5.5.4
   H2O + L-Asparagine => L-Aspartate + Ammonium  (cytosol)
   Genes: lp_2738

2. Argininosuccinate synthase, EC 6.3.4.5
   L-Aspartate + L-Citrulline + ATP C10H12N5O13P3 => AMP C10H12N5O7P + Diphosphate + N(omega)-(L-Arginino)succinate + H+  (cytosol)
   Genes: (lp_0775) or (lp_0776)

3. Argininosuccinate lyase, EC 4.3.2.1
   N(omega)-(L-Arginino)succinate <=> L-Arginine + Fumarate  (cytosol)
   Genes: (lp_0775) or (lp_0776)

4. Aspartate transaminase, EC 2.6.1.1
   L-Aspartate + 2-Oxoglutarate <=> L-Glutamate + Oxaloacetate  (cytosol)
   Genes: (lp_2684) or (lp_1739) or (lp_1280) or (lp_0710) or (lp_0874) or (lp_0339) or (lp_2057)

5. Ornithine transacetylase, EC 2.3.1.35
   L-Glutamate + N2-Acetyl-L-ornithine <=> Ornithine + N-Acetyl-L-glutamate  (cytosol)
   Genes: (lp_0529) or (lp_1664)

6. Acetylglutamate kinase, EC 2.7.2.8
   N-Acetyl-L-glutamate + ATP C10H12N5O13P3 => ADP C10H12N5O10P2 + N-Acetyl-L-glutamyl 5-phosphate  (cytosol)
   Genes: lp_0530

7. N-acetyl-g-glutamyl-phosphate reductase, EC 1.2.1.38
   Phosphate + NADP+ + N-Acetyl-L-glutamate 5-semialdehyde <=> H+ + NADPH + N-Acetyl-L-glutamyl 5-phosphate  (cytosol)
   Genes: lp_0528

8. Ornithine carbamoyltransferase, EC 2.1.3.3
   Ornithine + Carbamoyl phosphate <=> Phosphate + L-Citrulline + H+  (cytosol)
   Genes: lp_0532

9. N-acetylglutamate synthase, EC 2.3.1.1
   L-Glutamate + Acetyl-CoA => H+ + N-Acetyl-L-glutamate + CoA  (cytosol)
   Genes: lp_0529

10. L-Cysteate:2-oxoglutarate aminotransferase, EC 2.6.1.1
   L-Cysteate + 2-Oxoglutarate <=> 3-Sulfopyruvate + L-Glutamate  (cytosol)
   Genes: lp_1739

11. L-alanine transaminase, EC 2.6.1.2
   2-Oxoglutarate + L-Alanine <=> L-Glutamate + Pyruvate  (cytosol)
   Genes: (lp_0339) or (lp_1739) or (lp_1280) or (lp_2057) or (lp_2684) or (lp_0874) or (lp_0710)

12. Glutamate dehydrogenase  NAD, EC 1.4.1.2, 1.4.1.3, 1.4.1.4
   H2O + L-Glutamate + NAD+ <=> 2-Oxoglutarate + H+ + NADH + Ammonium  (cytosol)
   Genes: lp_1169

13. 3-sulfino-alanine transaminase (irreversible), EC 2.6.1.1
   H+ + 3-Sulfino-L-alanine + 2-Oxoglutarate => L-Glutamate + 3-Sulfinopyruvate  (cytosol)
   Genes: lp_1739

14. Glutamate dehydrogenase (NADP), EC 1.4.1.13, 1.4.1.3, 1.4.1.4
   NADP+ + L-Glutamate + H2O <=> H+ + 2-Oxoglutarate + NADPH + Ammonium  (cytosol)
   Genes: lp_1169

15. Acetylornithine transaminase, EC 2.6.1.11
   N2-Acetyl-L-ornithine + 2-Oxoglutarate <=> N-Acetyl-L-glutamate 5-semialdehyde + L-Glutamate  (cytosol)
   Genes: (lp_0531) or (lp_1721)

16. Glutamine synthetase, EC 6.3.1.2
   L-Glutamate + ATP C10H12N5O13P3 + Ammonium => L-Glutamine + Phosphate + ADP C10H12N5O10P2 + H+  (cytosol)
   Genes: lp_1581

17. L-asparaginase, EC 3.5.1.1, 3.5.1.38, 3.5.5.4
   L-Asparagine + H2O => Ammonium + L-Aspartate  (periplasm)
   Genes: lp_2738

18. Glutamine synthetase (uaaGgla), EC 6.3.1.2, 6.3.5.-
   ATP C10H12N5O13P3 + Undecaprenyl-diphospho-N-acetylmuramoyl-(N-acetylglucosamine)-L-alanyl-gamma-D-glutamyl-L-lysyl-D-alanyl-D-alanine + Ammonium => H+ + Undecaprenyl-diphospho-N-acetylmuramoyl-(N-acetylglucosamine)-L-alanyl-D-isoglutaminyl-L-lysyl-D-alanyl-D-alanine + Phosphate + ADP C10H12N5O10P2  (cytosol)
   Genes: lp_1581

19. Acetylornithine deacetylase, EC 3.5.1.14, 3.5.1.16
   N2-Acetyl-L-ornithine + H2O => Ornithine + Acetate  (cytosol)
   Genes: (lp_2855) or (lp_1923) or (lp_1664)

Subsystem: map00220